Propanoate metabolism in Bacteroides salyersiae WAL 10018
Subsystem of AGORA2 Bacteroides salyersiae WAL 10018, a genome-scale metabolic model of Bacteroides salyersiae WAL 10018, version 2.01. It holds 10 reactions and 14 genes.

1. Acetoacetyl Coenzyme A:Acetate Coa-Transferase, EC 6.2.1.16
   Acetoacetate + ATP + CoA -> Acetoacetyl-CoA + AMP + Diphosphate  (cytosol)
   Genes: (g.29562.CDS.4268 or g.29562.CDS.430 or g.29562.CDS.3641 or g.29562.CDS.1840 or g.29562.CDS.2284) and unknown gene

2. 2-Methylisocitrate Dehydratase, EC 4.2.1.99
   (Z)-but-2-ene-1,2,3-tricarboxylate + H2O <-> (2S,3R)-3-hydroxybutane-1,2,3-tricarboxylate  (cytosol)
   Genes: g.29562.CDS.3636

3. Methylmalonyl-CoA mutase, EC 5.4.99.2
   Succinyl-CoA <-> (R)-methylmalonyl-CoA(5-)  (cytosol)
   Genes: g.29562.CDS.3296 or g.29562.CDS.2931

4. methylmalonyl-CoA epimerase, EC 5.1.99.1
   (R)-methylmalonyl-CoA(5-) <-> (S)-methylmalonyl-CoA(5-)  (cytosol)
   Genes: g.29562.CDS.2434

5. S 2 Methyl 3 oxopropanoyl CoA pyruvate carboxyltransferase
   (S)-methylmalonyl-CoA(5-) + Pyruvate <-> Oxaloacetate + Propanoyl-CoA  (cytosol)
   Genes: g.29562.CDS.3843

6. Malonyl CoA pyruvate carboxytransferase
   Malonyl-CoA + Pyruvate <-> Acetyl-CoA + Oxaloacetate  (cytosol)
   Genes: g.29562.CDS.3843

7. Phosphate acetyltransferase, EC 2.3.1.8
   phosphate + Propanoyl-CoA -> CoA + Propanoyl phosphate  (cytosol)
   Genes: g.29562.CDS.1135

8. Propionate kinase, EC 2.7.2.1
   ADP + Propanoyl phosphate <-> ATP + Propionate  (cytosol)
   Genes: g.29562.CDS.1267

9. 3-Oxopropanoate:NADP+ oxidoreductase (decarboxylating, CoA-acetylating)
   CoA + 3-oxopropanoate + NADP+ <-> H+ + Malonyl-CoA + NADPH  (cytosol)
   Genes: g.29562.CDS.1602

10. 2-Oxobutanoate formate lyase, EC 2.3.1.54
   2-Oxobutanoate + CoA -> Formate + Propanoyl-CoA  (cytosol)
   Genes: g.29562.CDS.25

Genes: g.29562.CDS.4268, g.29562.CDS.430, g.29562.CDS.3641, g.29562.CDS.1840, g.29562.CDS.2284, g.29562.CDS.3843, g.29562.CDS.3636, g.29562.CDS.2434, g.29562.CDS.3296, g.29562.CDS.2931, g.29562.CDS.1602, g.29562.CDS.25, g.29562.CDS.1267, g.29562.CDS.1135